A KEGG organism pathway
Organism: Escherichia coli W (Prokaryotes > Bacteria > Enterobacteria > Escherichia)
The steps and any description are KEGG's general ones. This genome's genes are matched to them by orthology.

Reactions:
* 3-Oxo-OPC8-CoA => OPC6-CoA. OPC6-CoA + Acetyl-CoA <=> CoA + 3-Oxo-OPC8-CoA (R07891, EC 2.3.1.16). Catalysed by acetyl-CoA acyltransferase: fadI (ECW_m2530), fadA (ECW_m4145).
* 3-Oxo-OPC6-CoA => OPC4-CoA. OPC4-CoA + Acetyl-CoA <=> CoA + 3-Oxo-OPC6-CoA (R07895, EC 2.3.1.16). Catalysed by acetyl-CoA acyltransferase: fadI, fadA.
* 3-Oxo-OPC4-CoA => (+)-7-Isojasmonic acid CoA. (+)-7-Isojasmonic acid CoA + Acetyl-CoA <=> CoA + 3-Oxo-OPC4-CoA (R07899, EC 2.3.1.16). Catalysed by acetyl-CoA acyltransferase: fadI, fadA.
* Phosphatidylcholine => (9Z,12Z,15Z)-Octadecatrienoic acid. Phosphatidylcholine + H2O <=> 1-Acyl-sn-glycero-3-phosphocholine + (9Z,12Z,15Z)-Octadecatrienoic acid (R07859, EC 3.1.1.4). Catalysed by phospholipase A1/A2: pldA (ECW_m4123).
* Phosphatidylcholine => (9Z,12Z,15Z)-Octadecatrienoic acid. Phosphatidylcholine + H2O <=> 2-Acyl-sn-glycero-3-phosphocholine + (9Z,12Z,15Z)-Octadecatrienoic acid (R07860, EC 3.1.1.32). Catalysed by phospholipase A1/A2: pldA.

Name of this pathway: alpha-Linolenic acid metabolism - Escherichia coli W
KEGG pathway elw00592
Class: Metabolism > Lipid metabolism
